A KEGG organism pathway
Organism: Deinococcus radiodurans (Prokaryotes > Bacteria > Deinococcota > Deinococcus)
Derived from the reference map by orthology, which does not show that the pathway is active here.

Reaction sequence 1
1) ADP => dADP. dADP + Thioredoxin disulfide + H2O <=> Thioredoxin + ADP (R02017, EC 1.17.4.1). Catalysed by ribonucleoside-diphosphate reductase alpha chain: DR_2374, DR_B0108; ribonucleoside-diphosphate reductase beta chain: nrdF (DR_B0109).
2) dADP <=> dATP. ATP + dADP <=> ADP + dATP (R01137, EC 2.7.4.6). Catalysed by nucleoside-diphosphate kinase: ndk (DR_2499).
3) New starting compound: GDP => dGDP. dGDP + Thioredoxin disulfide + H2O <=> GDP + Thioredoxin (R02019, EC 1.17.4.1). Catalysed by ribonucleoside-diphosphate reductase alpha chain: DR_2374, DR_B0108; ribonucleoside-diphosphate reductase beta chain: nrdF.
4) dGDP <=> dGTP. ATP + dGDP <=> ADP + dGTP (R01857, EC 2.7.4.6). Catalysed by nucleoside-diphosphate kinase: ndk.
5) New starting compound: CDP => dCDP. dCDP + Thioredoxin disulfide + H2O <=> Thioredoxin + CDP (R02024, EC 1.17.4.1). Catalysed by ribonucleoside-diphosphate reductase alpha chain: DR_2374, DR_B0108; ribonucleoside-diphosphate reductase beta chain: nrdF.
6) dCDP <=> dCTP. ATP + dCDP <=> ADP + dCTP (R02326, EC 2.7.4.6). Catalysed by nucleoside-diphosphate kinase: ndk.
7) New starting compound: UDP <=> dUDP. dUDP + Thioredoxin disulfide + H2O <=> Thioredoxin + UDP (R02018, EC 1.17.4.1). Catalysed by ribonucleoside-diphosphate reductase alpha chain: DR_2374, DR_B0108; ribonucleoside-diphosphate reductase beta chain: nrdF.
8) dUDP <=> dUTP. ATP + dUDP <=> ADP + dUTP (R02331, EC 2.7.4.6). Catalysed by nucleoside-diphosphate kinase: ndk.

Reaction sequence 2
1) IMP => Xanthosine 5'-phosphate. IMP + NAD+ + H2O <=> Xanthosine 5'-phosphate + NADH + H+ (R01130, EC 1.1.1.205). Catalysed by IMP dehydrogenase: DR_1878.
2) Xanthosine 5'-phosphate => GMP. ATP + Xanthosine 5'-phosphate + Ammonia <=> AMP + Diphosphate + GMP (R01230, EC 6.3.5.2). Catalysed by GMP synthase (glutamine-hydrolysing): guaA (DR_1874). Alternatively: ATP + Xanthosine 5'-phosphate + L-Glutamine + H2O <=> AMP + Diphosphate + GMP + L-Glutamate (R01231, EC 6.3.5.2). Catalysed by GMP synthase (glutamine-hydrolysing): guaA.
3) GMP <=> GDP. ATP + GMP <=> ADP + GDP (R00332, EC 2.7.4.8). Catalysed by guanylate kinase: gmk (DR_2289).
4) GDP <=> GTP. ATP + GDP <=> ADP + GTP (R00330, EC 2.7.4.6). Catalysed by nucleoside-diphosphate kinase: ndk.

Reaction sequence 3
1) UMP <=> UDP. ATP + UMP <=> ADP + UDP (R00158, EC 2.7.4.22). Catalysed by uridylate kinase: pyrH (DR_1511).
2) UDP <=> UTP. ATP + UDP <=> ADP + UTP (R00156, EC 2.7.4.6). Catalysed by nucleoside-diphosphate kinase: ndk.
3) UTP => CTP. ATP + UTP + Ammonia <=> ADP + Orthophosphate + CTP (R00571, EC 6.3.4.2). Catalysed by CTP synthase: pyrG (DR_1573). Alternatively: ATP + UTP + L-Glutamine + H2O <=> ADP + Orthophosphate + CTP + L-Glutamate (R00573, EC 6.3.4.2). Catalysed by CTP synthase: pyrG.
4) CTP <=> CDP. ATP + CDP <=> ADP + CTP (R00570, EC 2.7.4.6). Catalysed by nucleoside-diphosphate kinase: ndk.

Reaction sequence 4 (genes listed for only part of it)
1) AMP => IMP. Reaction R00181. No gene is listed for this step.
2) IMP => Inosine. IMP + H2O <=> Inosine + Orthophosphate (R01126, EC 3.1.3.5). Catalysed by 5'-nucleotidase: DR_0505; 5'/3'-nucleotidase: surE (DR_2397); 5'-nucleotidase / UDP-sugar diphosphatase: DR_A0018.
3) From the substrate of step 1: AMP => Adenosine. AMP + H2O <=> Adenosine + Orthophosphate (R00183, EC 3.1.3.5). Catalysed by 5'-nucleotidase: DR_0505; 5'/3'-nucleotidase: surE; 5'-nucleotidase / UDP-sugar diphosphatase: DR_A0018.
4) Adenosine => Inosine. Adenosine + H2O <=> Inosine + Ammonia (R01560, EC 3.5.4.4). Catalysed by purine-nucleoside/S-methyl-5'-thioadenosine phosphorylase / adenosine deaminase: DR_1966.
5) Inosine <=> Hypoxanthine. Inosine + Orthophosphate <=> Hypoxanthine + alpha-D-Ribose 1-phosphate (R01863, EC 2.4.2.1). Catalysed by purine-nucleoside phosphorylase: deoD (DR_2166); purine-nucleoside/S-methyl-5'-thioadenosine phosphorylase / adenosine deaminase: DR_1966.
6) Hypoxanthine => Xanthine. Hypoxanthine + NAD+ + H2O <=> Xanthine + NADH + H+ (R01768, EC 1.17.1.4). Catalysed by xanthine dehydrogenase YagR molybdenum-binding subunit: DR_A0231, DR_A0237; xanthine dehydrogenase YagS FAD-binding subunit: DR_A0232, DR_A0236; xanthine dehydrogenase small subunit: DR_A0177; xanthine dehydrogenase large subunit: DR_A0178; xanthine dehydrogenase YagT iron-sulfur-binding subunit: DR_A0233, DR_A0235.
7) Xanthine => Urate. Xanthine + NAD+ + H2O <=> Urate + NADH + H+ (R02103, EC 1.17.1.4). Catalysed by xanthine dehydrogenase YagR molybdenum-binding subunit: DR_A0231, DR_A0237; xanthine dehydrogenase YagS FAD-binding subunit: DR_A0232, DR_A0236; xanthine dehydrogenase small subunit: DR_A0177; xanthine dehydrogenase large subunit: DR_A0178; xanthine dehydrogenase YagT iron-sulfur-binding subunit: DR_A0233, DR_A0235.

Reaction sequence 5
1) IMP => N6-(1,2-Dicarboxyethyl)-AMP. GTP + IMP + L-Aspartate <=> GDP + Orthophosphate + N6-(1,2-Dicarboxyethyl)-AMP (R01135, EC 6.3.4.4). Catalysed by adenylosuccinate synthase: DR_0035.
2) N6-(1,2-Dicarboxyethyl)-AMP => AMP. N6-(1,2-Dicarboxyethyl)-AMP <=> Fumarate + AMP (R01083, EC 4.3.2.2). Catalysed by adenylosuccinate lyase: DR_2178.
3) AMP <=> ADP. ATP + AMP <=> 2 ADP (R00127, EC 2.7.4.3). Catalysed by adenylate kinase: DR_2117.
4) ADP <=> ATP. ATP + NDP <=> ADP + Nucleoside triphosphate (R00331, EC 2.7.4.6). Catalysed by nucleoside-diphosphate kinase: ndk.

Reaction sequence 6
1) GMP => Guanosine. GMP + H2O <=> Guanosine + Orthophosphate (R01227, EC 3.1.3.5). Catalysed by 5'-nucleotidase: DR_0505; 5'/3'-nucleotidase: surE; 5'-nucleotidase / UDP-sugar diphosphatase: DR_A0018.
2) Guanosine <=> Guanine. Guanosine + Orthophosphate <=> Guanine + alpha-D-Ribose 1-phosphate (R02147, EC 2.4.2.1). Catalysed by purine-nucleoside phosphorylase: deoD; purine-nucleoside/S-methyl-5'-thioadenosine phosphorylase / adenosine deaminase: DR_1966.
3) Guanine => Xanthine. Guanine + H2O <=> Xanthine + Ammonia (R01676, EC 3.5.4.3). Catalysed by guanine deaminase: DR_A0180.
4) Xanthine => Urate. Reaction R02103 (DR_A0231, DR_A0237, DR_A0232, DR_A0236, DR_A0177, DR_A0178, DR_A0233, DR_A0235), as in step 7 of reaction sequence 4.

Reaction sequence 7 (genes listed for only part of it)
1) UDP <=> dUDP. Reaction R02018 (DR_2374, DR_B0108, nrdF), as in step 7 of reaction sequence 1.
2) dUDP <=> dUTP. Reaction R02331 (ndk), as in step 8 of reaction sequence 1.
3) dUTP => dUMP. Reaction R02100. No gene is listed for this step.
4) dUMP => dTMP. dUMP + 5,10-Methylenetetrahydrofolate <=> Dihydrofolate + dTMP (R02101, EC 2.1.1.45). Catalysed by thymidylate synthase: thyA (DR_2630).
5) dTMP => dTDP. ATP + dTMP <=> ADP + dTDP (R02094, EC 2.7.4.9). Catalysed by dTMP kinase: DR_0111.
6) dTDP <=> dTTP. ATP + dTDP <=> ADP + dTTP (R02093, EC 2.7.4.6). Catalysed by nucleoside-diphosphate kinase: ndk.

Further reactions
  Adenine <=> AMP. AMP + Diphosphate <=> Adenine + 5-Phospho-alpha-D-ribose 1-diphosphate (R00190, EC 2.4.2.7). Catalysed by adenine phosphoribosyltransferase: DR_0878.
  Adenine => Hypoxanthine. Adenine + H2O <=> Hypoxanthine + Ammonia (R01244, EC 3.5.4.2). Catalysed by adenine deaminase: DR_A0270.
  Hypoxanthine => IMP. IMP + Diphosphate <=> Hypoxanthine + 5-Phospho-alpha-D-ribose 1-diphosphate (R01132, EC 2.4.2.8). Catalysed by hypoxanthine phosphoribosyltransferase: DR_1376.
  dGTP => Deoxyguanosine. dGTP + H2O <=> Deoxyguanosine + Triphosphate (R01856, EC 3.1.5.1). Catalysed by dGTPase: DR_1006, DR_1808.
  dGMP => Deoxyguanosine. dGMP + H2O <=> Deoxyguanosine + Orthophosphate (R01968, EC 3.1.3.5). Catalysed by 5'-nucleotidase: DR_0505; 5'/3'-nucleotidase: surE; 5'-nucleotidase / UDP-sugar diphosphatase: DR_A0018.
  Deoxyguanosine <=> Guanine. Deoxyguanosine + Orthophosphate <=> Guanine + 2-Deoxy-D-ribose 1-phosphate (R01969, EC 2.4.2.1). Catalysed by purine-nucleoside phosphorylase: deoD.
  Guanine => GMP. GMP + Diphosphate <=> Guanine + 5-Phospho-alpha-D-ribose 1-diphosphate (R01229, EC 2.4.2.22, 2.4.2.8). Catalysed by hypoxanthine phosphoribosyltransferase: DR_1376; xanthine phosphoribosyltransferase: DR_1617.
  dGMP <=> dGDP. ATP + dGMP <=> ADP + dGDP (R02090, EC 2.7.4.8). Catalysed by guanylate kinase: gmk.
  Uracil => UMP. UMP + Diphosphate <=> Uracil + 5-Phospho-alpha-D-ribose 1-diphosphate (R00966, EC 2.4.2.9). Catalysed by uracil phosphoribosyltransferase: upp (DR_1563); pyrimidine operon attenuation protein / uracil phosphoribosyltransferase: DR_1110.
  UMP => Uridine. UMP + H2O <=> Uridine + Orthophosphate (R00963, EC 3.1.3.5). Catalysed by 5'-nucleotidase: DR_0505; 5'/3'-nucleotidase: surE; 5'-nucleotidase / UDP-sugar diphosphatase: DR_A0018.
  Uridine => UMP. ATP + Uridine <=> ADP + UMP (R00964, EC 2.7.1.48). Catalysed by uridine kinase: DR_0159.
  Uridine => UMP. GTP + Uridine <=> GDP + UMP (R00968, EC 2.7.1.48). Catalysed by uridine kinase: DR_0159.
  Uridine <=> Uracil. Uridine + Orthophosphate <=> Uracil + alpha-D-Ribose 1-phosphate (R01876, EC 2.4.2.2). Catalysed by pyrimidine-nucleoside phosphorylase: DR_0443.
  CMP => Cytidine. CMP + H2O <=> Cytidine + Orthophosphate (R00511, EC 3.1.3.5). Catalysed by 5'-nucleotidase: DR_0505; 5'/3'-nucleotidase: surE; 5'-nucleotidase / UDP-sugar diphosphatase: DR_A0018.
  Cytidine => CMP. ATP + Cytidine <=> ADP + CMP (R00513, EC 2.7.1.48). Catalysed by uridine kinase: DR_0159.
  CMP <=> CDP. ATP + CMP <=> ADP + CDP (R00512, EC 2.7.4.25). Catalysed by CMP/dCMP kinase: DR_2543.
  Cytidine => CMP. GTP + Cytidine <=> GDP + CMP (R00517, EC 2.7.1.48). Catalysed by uridine kinase: DR_0159.
  Cytidine => Uridine. Cytidine + H2O <=> Uridine + Ammonia (R01878, EC 3.5.4.5). Catalysed by cytidine deaminase: DR_2177.
  Cytidine <=> Cytosine. Cytidine + Orthophosphate <=> Cytosine + alpha-D-Ribose 1-phosphate (R02296, EC 2.4.2.2). Catalysed by pyrimidine-nucleoside phosphorylase: DR_0443.
  dCMP => dUMP. dCMP + H2O <=> dUMP + Ammonia (R01663, EC 3.5.4.12). Catalysed by dCMP deaminase: DR_2631.
  dUMP => dUDP. ATP + dUMP <=> ADP + dUDP (R02098, EC 2.7.4.9). Catalysed by dTMP kinase: DR_0111.
  dUMP => Deoxyuridine. dUMP + H2O <=> Deoxyuridine + Orthophosphate (R02102, EC 3.1.3.5). Catalysed by 5'-nucleotidase: DR_0505; 5'/3'-nucleotidase: surE; 5'-nucleotidase / UDP-sugar diphosphatase: DR_A0018.
  Deoxyuridine => dUMP. ATP + Deoxyuridine <=> ADP + dUMP (R02099, EC 2.7.1.21). Catalysed by thymidine kinase: DR_1984.
  dCMP => Deoxycytidine. dCMP + H2O <=> Deoxycytidine + Orthophosphate (R01664, EC 3.1.3.5). Catalysed by 5'-nucleotidase: DR_0505; 5'/3'-nucleotidase: surE; 5'-nucleotidase / UDP-sugar diphosphatase: DR_A0018.
  dCMP <=> dCDP. ATP + dCMP <=> ADP + dCDP (R01665, EC 2.7.4.25). Catalysed by CMP/dCMP kinase: DR_2543.
  Deoxycytidine => Deoxyuridine. Deoxycytidine + H2O <=> Deoxyuridine + Ammonia (R02485, EC 3.5.4.5). Catalysed by cytidine deaminase: DR_2177.
  dTMP => Thymidine. dTMP + H2O <=> Thymidine + Orthophosphate (R01569, EC 3.1.3.5). Catalysed by 5'-nucleotidase: DR_0505; 5'/3'-nucleotidase: surE; 5'-nucleotidase / UDP-sugar diphosphatase: DR_A0018.
  Thymidine => dTMP. ATP + Thymidine <=> ADP + dTMP (R01567, EC 2.7.1.21). Catalysed by thymidine kinase: DR_1984.
  Thymidine <=> Thymine. Thymidine + Orthophosphate <=> Thymine + 2-Deoxy-D-ribose 1-phosphate (R01570, EC 2.4.2.2). Catalysed by pyrimidine-nucleoside phosphorylase: DR_0443.
  dTTP => dTMP. dTTP + H2O <=> dTMP + Diphosphate (R11323, EC 3.6.1.-). Catalysed by nucleoside triphosphate pyrophosphatase: DR_1206.
  Adenosine <=> Adenine. Adenosine + Orthophosphate <=> Adenine + alpha-D-Ribose 1-phosphate (R01561, EC 2.4.2.1). Catalysed by purine-nucleoside phosphorylase: deoD; purine-nucleoside/S-methyl-5'-thioadenosine phosphorylase / adenosine deaminase: DR_1966.
  Xanthine => Xanthosine 5'-phosphate. Xanthosine 5'-phosphate + Diphosphate <=> Xanthine + 5-Phospho-alpha-D-ribose 1-diphosphate (R02142, EC 2.4.2.22, 2.4.2.8). Catalysed by hypoxanthine phosphoribosyltransferase: DR_1376; xanthine phosphoribosyltransferase: DR_1617.
  Xanthosine 5'-phosphate => Xanthosine. Xanthosine 5'-phosphate + H2O <=> Xanthosine + Orthophosphate (R02719, EC 3.1.3.5). Catalysed by 5'-nucleotidase: DR_0505; 5'/3'-nucleotidase: surE; 5'-nucleotidase / UDP-sugar diphosphatase: DR_A0018.
  Xanthosine <=> Xanthine. Xanthosine + Orthophosphate <=> Xanthine + alpha-D-Ribose 1-phosphate (R02297, EC 2.4.2.1). Catalysed by purine-nucleoside phosphorylase: deoD.
  UTP => UMP. UTP + H2O <=> UMP + Diphosphate (R00662, EC 3.6.1.-). Catalysed by nucleoside triphosphate pyrophosphatase: DR_1206.
  CTP => CMP. CTP + H2O <=> CMP + Diphosphate (R00515, EC 3.6.1.-). Catalysed by nucleoside triphosphate pyrophosphatase: DR_1206.
  XTP => Xanthosine 5'-phosphate. XTP + H2O <=> Xanthosine 5'-phosphate + Diphosphate (R02720, EC 3.6.1.66). Catalysed by XTP/dITP diphosphohydrolase: DR_0179.
  dIDP <=> dITP. ATP + dIDP <=> ADP + dITP (R03530, EC 2.7.4.6). Catalysed by nucleoside-diphosphate kinase: ndk.
  dITP => 2'-Deoxyinosine 5'-phosphate. dITP + H2O <=> 2'-Deoxyinosine 5'-phosphate + Diphosphate (R03531, EC 3.6.1.66). Catalysed by XTP/dITP diphosphohydrolase: DR_0179.
  2'-Deoxyinosine 5'-phosphate => Deoxyinosine. 2'-Deoxyinosine 5'-phosphate + H2O <=> Deoxyinosine + Orthophosphate (R12958, EC 3.1.3.5). Catalysed by 5'-nucleotidase: DR_0505; 5'/3'-nucleotidase: surE; 5'-nucleotidase / UDP-sugar diphosphatase: DR_A0018.
  Deoxyinosine <=> Hypoxanthine. Deoxyinosine + Orthophosphate <=> Hypoxanthine + 2-Deoxy-D-ribose 1-phosphate (R02748, EC 2.4.2.1). Catalysed by purine-nucleoside phosphorylase: deoD.
  IDP <=> ITP. ATP + IDP <=> ADP + ITP (R00722, EC 2.7.4.6). Catalysed by nucleoside-diphosphate kinase: ndk.
  dAMP <=> dADP. ATP + dAMP <=> ADP + dADP (R01547, EC 2.7.4.3). Catalysed by adenylate kinase: DR_2117.
  dAMP => Deoxyadenosine. dAMP + H2O <=> Deoxyadenosine + Orthophosphate (R02088, EC 3.1.3.5). Catalysed by 5'-nucleotidase: DR_0505; 5'/3'-nucleotidase: surE; 5'-nucleotidase / UDP-sugar diphosphatase: DR_A0018.
  Deoxyadenosine <=> Adenine. Deoxyadenosine + Orthophosphate <=> Adenine + 2-Deoxy-D-ribose 1-phosphate (R02557, EC 2.4.2.1). Catalysed by purine-nucleoside phosphorylase: deoD.

The pathway described above: Nucleotide metabolism - Deinococcus radiodurans
KEGG pathway dra01232
Class: Pathway map

Modules complete in this genome
  Adenine ribonucleotide biosynthesis, IMP => ADP,ATP (M00049)
  Guanine ribonucleotide biosynthesis, IMP => GDP,GTP (M00050)
  Pyrimidine ribonucleotide biosynthesis, UMP => UDP/UTP,CDP/CTP (M00052)
  Deoxyribonucleotide biosynthesis, ADP/GDP/CDP/UDP => dATP/dGTP/dCTP/dUTP (M00053)
  Guanine ribonucleotide degradation, GMP => Urate (M00959)
  Adenine ribonucleotide degradation, AMP => Urate (M00958)
